EMBL GEMs Ruminococcus lactaris ATCC 29176: Amino Acid Metabolism
Organism: Ruminococcus lactaris ATCC 29176
7 reactions and 8 genes.
The model file names no subsystems; reactions are grouped by the subsystem or pathway that their identifiers have in BiGG, VMH, KEGG or MetaCyc, so a group may be only a fragment of its pathway.

reaction | equation | compartment | EC | gene rule | PMID
CSPMDDH: Carboxyspermidine dehydrogenase | L-Aspartate 4-semialdehyde + H+ + NADPH + Putrescine → H2O + NADP+ + Carboxyspermidine | cytosol | 1.5.1.43 | NQ541_RS01205 | -
CSPMDDC: Carboxynorspermidine decarboxylase | H+ + Carboxyspermidine → CO2 + Spermidine | cytosol | 4.1.1.96 | WP_005611052.1 | -
LDAPAT: LL-diaminopimelate aminotransferase | LL-2,6-Diaminoheptanedioate + 2-Oxoglutarate → L-Glutamate + H+ + H2O + 2,3,4,5-Tetrahydrodipicolinate | cytosol | 2.6.1.83 | NQ541_RS10075 | -
ORNTAC: Ornithine transacetylase | N2-Acetyl-L-ornithine + L-Glutamate ⇌ N-Acetyl-L-glutamate + Ornithine | cytosol | 2.3.1.35 | argJ | -
PACCOAL2: Phenylacetate-CoA ligase (hydroxyphenylacetate) | ATP + CoA + 4-Hydroxyphenylacetate → AMP + Diphosphate + 4 Hydroxyphenylacetyl CoA C29H42N7O18P3S | cytosol | 6.2.1.- | NQ541_RS04410 or NQ541_RS04430 | -
PACCOAL3: Phenylacetate-CoA ligase (indoleacetate) | ATP + CoA + Indole 3 acetate → AMP + Diphosphate + S-2-(indol-3-yl)acetyl-CoA | cytosol | - | NQ541_RS04410 or NQ541_RS04430 | -
PLPS: Pyridoxal-5-phosphate synthase | Glyceraldehyde 3-phosphate + L-Glutamine + Alpha-D-Ribose 5-phosphate → L-Glutamate + H+ + 3 H2O + Phosphate + Pyridoxal 5'-phosphate | cytosol | - | pdxS and pdxT | -

Genes: WP_005611052.1, NQ541_RS01205, NQ541_RS10075, argJ, NQ541_RS04410, NQ541_RS04430, pdxS, pdxT